Model Exported from COBRA Toolbox (emilpaulitz/PCM): MetaCyc:NAD(P)/NADPH interconversion
Organism: an organism or community that the file does not name
4 reactions and 9 genes.

1. NAD kinase, EC 2.7.1.23
   Adenosine 5-triphosphate + NAD+ => NADP+ + Adenosine 5-diphosphate + H+, proton  (chloroplast)
   Genes: ATSus_1_1G30060
   Rhea 18629, 18630; KEGG R00104; MetaNetX MNXR101882

2. NADPH:NAD+ oxidoreductase, EC 1.6.1.1, 1.6.1.2, 1.6.1.3
   NAD+ + NADPH <=> NADH + NADP+  (chloroplast)
   Rhea 11692, 11693; KEGG R00112; MetaNetX MNXR101898

3. NADP+ 2'-phosphohydrolase, EC 3.1.3.108
   H2O, water + NADP+ => NAD+ + Orthophosphate  (chloroplast)
   Genes: GRMZM5G839422_T01.CDS or GRMZM2G110063_T01.CDS or GRMZM2G110063_T02.CDS
   Rhea 28050, 28051; KEGG R00118; MetaNetX MNXR101798
   Note: Evidence and GPR from Uniprot or BRENDA

4. ATP:NADH 2'-phosphotransferase, EC 2.7.1.86
   Adenosine 5-triphosphate + NADH => NADPH + Adenosine 5-diphosphate + H+, proton  (chloroplast)
   Genes: Potri.001G256100 or Potri.009G051500 or Potri.T085300 or Potri.011G104400 or Potri.T085900
   Rhea 12260, 12261; KEGG R00105; MetaNetX MNXR106390
   Note: Evidence and GPR from Uniprot or BRENDA

Genes: ATSus_1_1G30060, GRMZM5G839422_T01.CDS, GRMZM2G110063_T01.CDS, GRMZM2G110063_T02.CDS, Potri.001G256100, Potri.009G051500, Potri.T085300, Potri.011G104400, Potri.T085900